Cardiolipin Biosynthesis CL(16:0/18:1(9Z)/20:3(8Z,11Z,14Z)/20:4(8Z,11Z,14Z,17Z)) (SMP0083690, PW084708)

Organism: Caenorhabditis elegans
Category: Metabolite Pathway / Metabolic

Description:
Cardiolipin (CL) is an important component of the inner mitochondrial membrane where it constitutes about 20% of the total lipid composition. It is essential for the optimal function of numerous enzymes that are involved in mitochondrial energy metabolism (Wikipedia). Cardiolipin biosynthesis occurs mainly in the mitochondria, but there also exists an alternative synthesis route for CDP-diacylglycerol that takes place in the endoplasmic reticulum. This second route may supplement this pathway. All membrane-localized enzymes are coloured dark green in the image. First, dihydroxyacetone phosphate (or glycerone phosphate) from glycolysis is used by the cytosolic enzyme glycerol-3-phosphate dehydrogenase [NAD(+)] to synthesize sn-glycerol 3-phosphate. Second, the mitochondrial outer membrane enzyme glycerol-3-phosphate acyltransferase esterifies an acyl-group to the sn-1 position of sn-glycerol 3-phosphate to form 1-acyl-sn-glycerol 3-phosphate (lysophosphatidic acid or LPA). Third, the enzyme 1-acyl-sn-glycerol-3-phosphate acyltransferase converts LPA into phosphatidic acid (PA or 1,2-diacyl-sn-glycerol 3-phosphate) by esterifying an acyl-group to the sn-2 position of the glycerol backbone. PA is then transferred to the inner mitochondrial membrane to continue cardiolipin synthesis. Fourth, magnesium-dependent phosphatidate cytidylyltransferase catalyzes the conversion of PA into CDP-diacylglycerol. Fifth, CDP-diacylglycerol--glycerol-3-phosphate 3-phosphatidyltransferase synthesizes phosphatidylglycerophosphate (PGP). Sixth, phosphatidylglycerophosphatase and protein-tyrosine phosphatase dephosphorylates PGP to form phosphatidylglycerol (PG). Last, cardiolipin synthase catalyzes the synthesis of cardiolipin by transferring a phosphatidyl group from a second CDP-diacylglycerol to PG.

Proteins:
Probable glycerol-3-phosphate dehydrogenase 2 (gpdh-2, P34517); Probable cardiolipin synthase (CMP-forming) (crls-1, O01916); Uncharacterized protein (F13D11.3, Q19388); CDP-diacylglycerol--glycerol-3-phosphate 3-phosphatidyltransferase (pgs-1, Q9BL79); Phosphatidate cytidylyltransferase (cdgs-1, P53439); Putative 1-acyl-sn-glycerol-3-phosphate acyltransferase acl-1 (acl-1, Q93841); Probable glycerol-3-phosphate acyltransferase, mitochondrial (acl-6, Q22949)

Metabolites:
CDP-DG(16:0/18:1(9Z)); CDP-DG(20:3(8Z,11Z,14Z)/20:4(8Z,11Z,14Z,17Z)); CL(16:0/18:1(9Z)/20:3(8Z,11Z,14Z)/20:4(8Z,11Z,14Z,17Z)); Coenzyme A; Cytidine monophosphate; Cytidine triphosphate; Dihydroxyacetone phosphate; Glycerol 3-phosphate; Hydrogen Ion; LPA(16:0/0:0); NAD; NADH; Oleoyl-CoA; PA(16:0/18:1(9Z)); PG(16:0/18:1(9Z)); PGP(16:0/18:1(9Z)); Palmityl-CoA; Phosphate; Pyrophosphate; Water

Steps:
1. NADH + Dihydroxyacetone phosphate + Hydrogen Ion => NAD + Glycerol 3-phosphate; catalysed by Glycerol-3-phosphate dehydrogenase [NAD(+)], cytoplasmic (gpdh-2)
2. Palmityl-CoA + Glycerol 3-phosphate => Coenzyme A + LPA(16:0/0:0); catalysed by Probable glycerol-3-phosphate acyltransferase, mitochondrial (acl-6)
3. Oleoyl-CoA + LPA(16:0/0:0) => Coenzyme A + PA(16:0/18:1(9Z)); catalysed by Putative 1-acyl-sn-glycerol-3-phosphate acyltransferase acl-1 (acl-1)
4. Transport: PA(16:0/18:1(9Z)) [Mitochondrial Outer Membrane] => PA(16:0/18:1(9Z)) [Mitochondrial Inner Membrane]
5. PA(16:0/18:1(9Z)) + Cytidine triphosphate => CDP-DG(16:0/18:1(9Z)) + Pyrophosphate; catalysed by Phosphatidate cytidylyltransferase (cdgs-1); EC 2.7.7.41
6. CDP-DG(16:0/18:1(9Z)) + Glycerol 3-phosphate => Cytidine monophosphate + PGP(16:0/18:1(9Z)); catalysed by CDP-diacylglycerol--glycerol-3-phosphate 3-phosphatidyltransferase (pgs-1); EC 2.7.8.5
7. Water + PGP(16:0/18:1(9Z)) => PG(16:0/18:1(9Z)) + Phosphate; catalysed by Uncharacterized protein (F13D11.3)
8. CDP-DG(20:3(8Z,11Z,14Z)/20:4(8Z,11Z,14Z,17Z)) + PG(16:0/18:1(9Z)) => Cytidine monophosphate + CL(16:0/18:1(9Z)/20:3(8Z,11Z,14Z)/20:4(8Z,11Z,14Z,17Z)); catalysed by Probable cardiolipin synthase (CMP-forming) (crls-1)

Linked pathways:
Glycolysis via Dihydroxyacetone phosphate

References:
PMID 22409430, PMID 28978773, PMID 26121959, PMID 7906398, PMID 9851916, PMID 24449268